One subsystem of GCF_000154205.1_ASM15420v1_genomic (zimmmermann-kogadeeva-group/GEMsembler), a genome-scale metabolic model of an organism or community that the file does not name: 7 reactions and 4 genes.

reaction | equation | compartment | EC | gene rule | PMID
L-Cysteine hydrogen-sulfide-lyase (deaminating; pyruvate-forming) | H2O + L-Cysteine => Pyruvate + H+ + NH3 + H2S | cytosol | 4.4.1.13, 4.4.1.6, 4.4.1.8 | NZ_DS362220.1_144831_143671 or NZ_DS362236.1_40060_38915 or NZ_DS362240.1_216268_217530 or NZ_DS362242.1_22176_23390 | -
L-Cystine L-Cysteine-lyase (deaminating) | H2O + L-Cystine <=> Pyruvate + NH3 + Thiocysteine | cytosol | 4.4.1.13, 4.4.1.6, 4.4.1.8 | NZ_DS362220.1_144831_143671 or NZ_DS362236.1_40060_38915 or NZ_DS362240.1_216268_217530 or NZ_DS362242.1_22176_23390 | -
Cystathionine L-homocysteine-lyase (deaminating) | H2O + Cystathionine => Pyruvate + NH3 + Homocysteine | cytosol | 4.4.1.13, 4.4.1.6, 4.4.1.8 | NZ_DS362220.1_144831_143671 or NZ_DS362236.1_40060_38915 or NZ_DS362240.1_216268_217530 or NZ_DS362242.1_22176_23390 | -
Selenocystathionine L-homocysteine-lyase (deaminating) | H2O + Selenocystathionine => Pyruvate + NH3 + Selenohomocysteine | cytosol | 4.4.1.13, 4.4.1.6, 4.4.1.8 | NZ_DS362220.1_144831_143671 or NZ_DS362236.1_40060_38915 or NZ_DS362240.1_216268_217530 or NZ_DS362242.1_22176_23390 | -
S-Alkyl-L-cysteine alkylthiol-lyase (deaminating) | H+ + H2O + S-Alkyl-L-cysteine => Pyruvate + NH3 + Alkyl thiol | cytosol | 4.4.1.13, 4.4.1.6, 4.4.1.8 | NZ_DS362220.1_144831_143671 or NZ_DS362236.1_40060_38915 or NZ_DS362240.1_216268_217530 or NZ_DS362242.1_22176_23390 | -
RS-CH2-CH(NH3+)COO- thiol-lyase (deaminating) | H+ + H2O + S-Aryl-L-cysteine => Pyruvate + NH3 + RSH | cytosol | 4.4.1.13, 4.4.1.6, 4.4.1.8 | NZ_DS362220.1_144831_143671 or NZ_DS362236.1_40060_38915 or NZ_DS362240.1_216268_217530 or NZ_DS362242.1_22176_23390 | -
L-cystathionine L-homocysteine-lyase (deaminating; pyruvate-forming) | H2O + (2R)-2-azaniumyl-4-{[(2R)-2-azaniumyl-2-carboxylatoethyl]sulfanyl}butanoate => Pyruvate + NH3 + Homocysteine | cytosol | 4.4.1.13, 4.4.1.6, 4.4.1.8 | NZ_DS362220.1_144831_143671 or NZ_DS362236.1_40060_38915 or NZ_DS362240.1_216268_217530 or NZ_DS362242.1_22176_23390 | -

Subsystem: felinine and 3-methyl-3-sulfanylbutan-1-ol biosynthesis